YL45 (AGStecher/OMM12-Resource): PWY-8279
Organism: Turicimonas muris
86 reactions and 7 genes.

- ATP + CoA + Butyrate => PPi + H+ + AMP + Butyryl-CoA in the cytosol. Butanoate:CoA ligase (AMP-forming) (EC 6.2.1.2, 6.2.1.3), encoded by QQQ95969_1.
- ATP + CoA + Palmitate => PPi + H+ + AMP + Palmitoyl-CoA in the cytosol. Palmitate:CoA ligase (AMP-forming) (EC 6.2.1.2, 6.2.1.3), encoded by QQQ95969_1.
- ATP + CoA + fa1 => PPi + AMP + fa1coa in the cytosol. FACOAL140(ISO) (EC 6.2.1.2, 6.2.1.3), encoded by QQQ95969_1.
- ATP + CoA + fa4 => PPi + AMP + fa4coa in the cytosol. FACOAL150(anteiso) (EC 6.2.1.2, 6.2.1.3), encoded by QQQ95969_1.
- ATP + CoA + fa3 => PPi + AMP + fa3coa in the cytosol. FACOAL150(ISO) (EC 6.2.1.2, 6.2.1.3), encoded by QQQ95969_1.
- ATP + CoA + fa6 => PPi + AMP + fa6coa in the cytosol. FACOAL160(ISO) (EC 6.2.1.2, 6.2.1.3), encoded by QQQ95969_1.
- ATP + CoA + fa12 => PPi + AMP + fa12coa in the cytosol. FACOAL170(anteiso) (EC 6.2.1.2, 6.2.1.3), encoded by QQQ95969_1.
- ATP + CoA + fa11 => PPi + AMP + fa11coa in the cytosol. FACOAL170(ISO) (EC 6.2.1.2, 6.2.1.3), encoded by QQQ95969_1.
- (R)-3-Hydroxybutanoyl-[acyl-carrier protein] => H2O + But-2-enoyl-[acyl-carrier protein] in the cytosol. (3R)-3-Hydroxybutanoyl-[acyl-carrier-protein] hydro-lyase (EC 4.2.1.59, 4.2.1.58, 4.2.1.60, 4.2.1.61), no gene assigned.
- (R)-3-Hydroxyacyl-[acyl-carrier protein] <=> H2O + But-2-enoyl-[acyl-carrier protein] in the cytosol. 3-hydroxyacyl-[acyl-carrier-protein] dehydratase (n-C4:0) (EC 4.2.1.59, 4.2.1.58, 4.2.1.60, 4.2.1.61), no gene assigned.
- D-3-Hydroxyhexanoyl-[acp] <=> H2O + (2E)-Hexenoyl-[acp] in the cytosol. (3R)-3-Hydroxybutanoyl-[acyl-carrier-protein] hydro-lyase (EC 2.3.1.86), encoded by QQQ95969_1.
- H+ + NADPH + (2E)-Hexenoyl-[acp] => NADP + Hexanoyl-ACP in the cytosol. Hexanoyl-[acyl-carrier protein]:oxoacyl- and enoyl-reducing and thioester-hydrolysing) (EC 2.3.1.86, 2.3.1.85), encoded by QQQ95969_1 or QQQ96344_1.
- H+ + Hexanoyl-ACP + Malonyl-acyl-carrierprotein- => CO2 + 3-oxooctanoyl-acp + ACP in the cytosol. hexanoyl-[acyl-carrier protein]:malonyl-[acyl-carrier-protein] C-acyltransferase (decarboxylating) (EC 2.3.1.179, 2.3.1.41), encoded by QQQ95969_1 or QQQ96633_1 or QQQ96636_1.
- NADP + (R)-3-Hydroxyoctanoyl-[acyl-carrier protein] <=> H+ + NADPH + 3-oxooctanoyl-acp in the cytosol. (3R)-3-Hydroxyoctanoyl-[acyl-carrier-protein]:NADP+ oxidoreductase (EC 1.1.1.100), encoded by QQQ95969_1 or QQQ96634_1.
- R-3-hydroxypalmitoyl-acyl-carrierprotein- <=> H2O + (2E)-Hexadecenoyl-[acp] in the cytosol. (3R)-3-Hydroxypalmitoyl-[acyl-carrier-protein] hydro-lyase (EC 2.3.1.86), encoded by QQQ95969_1.
- H+ + NADPH + (2E)-Hexadecenoyl-[acp] <=> NADP + Palmitoyl-ACP in the cytosol. trans hexadecenoyl-[acp] reductase (NADPH, B-specific) (EC 1.3.1.10, 1.3.1.104, 1.3.1.39), encoded by QQQ96344_1.
- H+ + Malonyl-acyl-carrierprotein- + Palmitoyl-ACP => CO2 + ACP + 3-Oxooctadecanoyl-[acyl-carrier protein] in the cytosol. 3-oxoacyl-[acyl-carrier-protein] synthase (n-C18:0) (EC 2.3.1.179, 2.3.1.41), encoded by QQQ96636_1.
- H+ + NADPH + 3-Oxooctadecanoyl-[acyl-carrier protein] <=> NADP + R-3-Hydroxyoctadecanoyl-acyl-carrierprotein- in the cytosol. 3-oxoacyl-[acyl-carrier-protein] reductase (n-C18:0) (EC 1.1.1.100), encoded by QQQ96634_1.
- R-3-Hydroxyoctadecanoyl-acyl-carrierprotein- => H2O + trans-octadec-2-enoyl-[acyl-carrier protein] in the cytosol. 3-hydroxyacyl-[acyl-carrier-protein] dehydratase (n-C18:0) (EC 4.2.1.59, 4.2.1.58, 4.2.1.60, 4.2.1.61), no gene assigned.
- (R)-3-Hydroxyoctanoyl-[acyl-carrier protein] => H2O + (2E)-Octenoyl-[acp] in the cytosol. (3R)-3-Hydroxybutanoyl-[acyl-carrier-protein] hydro-lyase (EC 2.3.1.86), encoded by QQQ95969_1.
- H+ + NADPH + (2E)-Octenoyl-[acp] => NADP + Octanoyl-ACP in the cytosol. Octanoyl-[acyl-carrier protein]:malonyl-CoA C-acyltransferase(decarboxylating, oxoacyl- and enoyl-reducing and thioester-hydrolysing) (EC 2.3.1.86, 2.3.1.85), encoded by QQQ95969_1 or QQQ96344_1.
- H+ + Octanoyl-ACP + Malonyl-acyl-carrierprotein- => CO2 + 3-oxodecanoyl-acp + ACP in the cytosol. Octanoyl-[acyl-carrier protein]:malonyl-[acyl-carrier-protein] C-acyltransferase (decarboxylating) (EC 2.3.1.179, 2.3.1.41), encoded by QQQ95969_1 or QQQ96633_1 or QQQ96636_1.
- H+ + NADPH + 3-oxodecanoyl-acp => NADP + (R)-3-Hydroxydecanoyl-[acyl-carrier protein] in the cytosol. (3R)-3-Hydroxydecanoyl-[acyl-carrier-protein]:NADP+ oxidoreductase (EC 1.1.1.100), encoded by QQQ95969_1 or QQQ96634_1.
- (R)-3-Hydroxydecanoyl-[acyl-carrier protein] <=> H2O + (2E)-Decenoyl-[acp] in the cytosol. (3R)-3-Hydroxybutanoyl-[acyl-carrier-protein] hydro-lyase (EC 2.3.1.86), encoded by QQQ95969_1.
- H2O + Octanoyl-ACP => H+ + ACP + octanoate in the cytosol. fatty-acyl-ACP hydrolase (EC 3.1.2.14), no gene assigned.
- ATP + CoA + octanoate => PPi + H+ + AMP + Octanoyl-CoA in the cytosol. octanoyl-CoA ligase (EC 6.2.1.2, 6.2.1.3), encoded by QQQ95969_1.
- HMA <=> H2O + (2E)-Tetradecenoyl-[acp] in the cytosol. (3R)-3-Hydroxypalmitoyl-[acyl-carrier-protein] hydro-lyase (EC 2.3.1.86), encoded by QQQ95969_1.
- NADP + R-3-hydroxypalmitoyl-acyl-carrierprotein- <=> H+ + NADPH + 3-oxohexadecanoyl-acp in the cytosol. (3R)-3-Hydroxypalmitoyl-[acyl-carrier-protein]:NADP+ oxidoreductase (EC 1.1.1.100), encoded by QQQ95969_1 or QQQ96634_1.
- NADP + D-3-Hydroxyhexanoyl-[acp] <=> H+ + NADPH + 3-Oxohexanoyl-[acp] in the cytosol. (3R)-3-Hydroxyhexanoyl-[acyl-carrier-protein]:NADP+ oxidoreductase (EC 1.1.1.100), encoded by QQQ95969_1 or QQQ96634_1.
- NADP + (R)-3-Hydroxybutanoyl-[acyl-carrier protein] <=> H+ + NADPH + Acetoacetyl-ACP in the cytosol. (3R)-3-Hydroxybutanoyl-[acyl-carrier protein]:NADP+ oxidoreductase (EC 1.1.1.100), encoded by QQQ95969_1 or QQQ96634_1.
- NADP + D-3-Hydroxydodecanoyl-[acp] <=> H+ + NADPH + 3-oxododecanoyl-acp in the cytosol. (3R)-3-Hydroxydodecanoyl-[acyl-carrier-protein]:NADP+ oxidoreductase (EC 1.1.1.100), encoded by QQQ95969_1 or QQQ96634_1.
- NADP + HMA <=> H+ + NADPH + 3-oxotetradecanoyl-acp in the cytosol. (3R)-3-Hydroxytetradecanoyl-[acyl-carrier-protein]:NADP+ oxidoreductase (EC 1.1.1.100), encoded by QQQ95969_1 or QQQ96634_1.
- H+ + Myristoyl-ACP + Malonyl-acyl-carrierprotein- => CO2 + 3-oxohexadecanoyl-acp + ACP in the cytosol. Tetradecanoyl-[acyl-carrier protein]:malonyl-[acyl-carrier-protein] C-acyltransferase (decarboxylating) (EC 2.3.1.179, 2.3.1.41), encoded by QQQ95969_1 or QQQ96633_1 or QQQ96636_1.
- H+ + Butyryl-ACP + Malonyl-acyl-carrierprotein- => CO2 + 3-Oxohexanoyl-[acp] + ACP in the cytosol. butyryl-[acyl-carrier protein]:malonyl-[acyl-carrier-protein] C-acyltransferase (decarboxylating) (EC 2.3.1.179, 2.3.1.41), encoded by QQQ95969_1 or QQQ96633_1 or QQQ96636_1.
- H+ + Malonyl-acyl-carrierprotein- + Acetyl-ACP => CO2 + Acetoacetyl-ACP + ACP in the cytosol. Acyl-[acyl-carrier-protein]:malonyl-[acyl-carrier-protein] C-acyltransferase (decarboxylating) (EC 2.3.1.179, 2.3.1.41), encoded by QQQ95969_1 or QQQ96633_1 or QQQ96636_1.
- H+ + Decanoyl-ACP + Malonyl-acyl-carrierprotein- => CO2 + 3-oxododecanoyl-acp + ACP in the cytosol. Decanoyl-[acyl-carrier protein]:malonyl-[acyl-carrier-protein] C-acyltransferase (decarboxylating) (EC 2.3.1.179, 2.3.1.41), encoded by QQQ95969_1 or QQQ96633_1 or QQQ96636_1.
- H+ + NADPH + (2E)-Dodecenoyl-[acp] => NADP + Dodecanoyl-ACP in the cytosol. Dodecanoyl-[acyl-carrier protein]: malonyl-CoA C-acyltransferase(decarboxylating, oxoacyl- and enoyl-reducing and thioester-hydrolysing) (EC 2.3.1.86, 2.3.1.85), encoded by QQQ95969_1 or QQQ96344_1.
- H+ + Dodecanoyl-ACP + Malonyl-acyl-carrierprotein- => CO2 + 3-oxotetradecanoyl-acp + ACP in the cytosol. dodecanoyl-[acyl-carrier-protein]:malonyl-[acyl-carrier-protein] C-acyltransferase (decarboxylating) (EC 2.3.1.179, 2.3.1.41), encoded by QQQ95969_1 or QQQ96633_1 or QQQ96636_1.
- H2O + Dodecanoyl-ACP => H+ + ACP + ddca in the cytosol. Dodecanoyl-[acyl-carrier-protein] hydrolase (EC 3.1.2.21), encoded by QQQ96767_1 or QQQ97945_1.
- ATP + CoA + ddca => PPi + H+ + AMP + Lauroyl-CoA in the cytosol. acyl-coenzyme A ligase (EC 6.2.1.2, 6.2.1.3), encoded by QQQ95969_1.
- H+ + NADPH + trans-2,3-Dehydroacyl-[acyl-carrier protein] => NADP + Acyl-[acyl-carrier protein] in the cytosol. Acyl-[acyl-carrier protein]:NADP+ oxidoreductase (A-specific) (EC 1.3.1.10, 1.3.1.104, 1.3.1.39), encoded by QQQ96344_1.
- R-3-hydroxypalmitoyl-acyl-carrierprotein- <=> H2O + 2-Hexadecenoyl-[acyl-carrier protein] in the cytosol. (3R)-3-Hydroxypalmitoyl-[acyl-carrier protein] hydro-lyase (EC 4.2.1.59, 4.2.1.58, 4.2.1.60, 4.2.1.61), no gene assigned.
- H+ + Malonyl-acyl-carrierprotein- + cis-dec-3-enoyl-[acyl-carrier protein] => CO2 + ACP + 3-oxo-cis-dodec-5-enoyl-[acyl-carrier protein] in the cytosol. 3-oxoacyl-[acyl-carrier-protein] synthase (n-C12:1) (EC 2.3.1.179, 2.3.1.41), encoded by QQQ96636_1.
- H+ + NADPH + 3-oxo-cis-dodec-5-enoyl-[acyl-carrier protein] <=> NADP + (R)-3-hydroxy-cis-dodec-5-enoyl-[acyl-carrier protein] in the cytosol. 3-oxoacyl-[acyl-carrier-protein] reductase (n-C12:1) (EC 1.1.1.100), encoded by QQQ96634_1.
- (R)-3-hydroxy-cis-dodec-5-enoyl-[acyl-carrier protein] => H2O + trans-3-cis-5-dodecenoyl-[acyl-carrier protein] in the cytosol. 3-hydroxyacyl-[acyl-carrier-protein] dehydratase (n-C12:1) (EC 4.2.1.59, 4.2.1.58, 4.2.1.60, 4.2.1.61), no gene assigned.
- H+ + Malonyl-acyl-carrierprotein- + cis-dodec-5-enoyl-[acyl-carrier protein] => CO2 + ACP + 3-oxo-cis-myristol-7-eoyl-[acyl-carrier protein] in the cytosol. 3-oxoacyl-[acyl-carrier-protein] synthase (n-C14:1) (EC 2.3.1.179, 2.3.1.41), encoded by QQQ96636_1.
- H+ + NADPH + 3-oxo-cis-myristol-7-eoyl-[acyl-carrier protein] <=> NADP + (R)-3-hydroxy-cis-myristol-7-eoyl-[acyl-carrier protein] in the cytosol. 3-oxoacyl-[acyl-carrier-protein] reductase (n-C14:1) (EC 1.1.1.100), encoded by QQQ96634_1.
- (R)-3-hydroxy-cis-myristol-7-eoyl-[acyl-carrier protein] => H2O + trans-3-cis-7-myristoleoyl-[acyl-carrier protein] in the cytosol. 3-hydroxyacyl-[acyl-carrier-protein] dehydratase (n-C14:1) (EC 4.2.1.59, 4.2.1.58, 4.2.1.60, 4.2.1.61), no gene assigned.
- H+ + Malonyl-acyl-carrierprotein- + Tetradecenoyl-ACP => CO2 + ACP + 3-oxo-cis-palm-9-eoyl-[acyl-carrier protein] in the cytosol. 3-oxoacyl-[acyl-carrier-protein] synthase (n-C16:1) (EC 2.3.1.179, 2.3.1.41), encoded by QQQ96636_1.
- H+ + NADPH + 3-oxo-cis-palm-9-eoyl-[acyl-carrier protein] <=> NADP + (R)-3-hydroxy-cis-palm-9-eoyl-[acyl-carrier protein] in the cytosol. 3-oxoacyl-[acyl-carrier-protein] reductase (n-C16:1) (EC 1.1.1.100), encoded by QQQ96634_1.
- (R)-3-hydroxy-cis-palm-9-eoyl-[acyl-carrier protein] => H2O + trans-3-cis-9-palmitoleoyl-[acyl-carrier protein] in the cytosol. 3-hydroxyacyl-[acyl-carrier-protein] dehydratase (n-C16:1) (EC 4.2.1.59, 4.2.1.58, 4.2.1.60, 4.2.1.61), no gene assigned.
- H+ + Malonyl-acyl-carrierprotein- + Hexadecenoyl-ACP => CO2 + ACP + 3-oxo-cis-vacc-11-enoyl-[acyl-carrier protein] in the cytosol. 3-oxoacyl-[acyl-carrier-protein] synthase (n-C18:1) (EC 2.3.1.179, 2.3.1.41), encoded by QQQ96636_1.
- H+ + NADPH + 3-oxo-cis-vacc-11-enoyl-[acyl-carrier protein] <=> NADP + (R)-3-hydroxy-cis-vacc-11-enoyl-[acyl-carrier protein] in the cytosol. 3-oxoacyl-[acyl-carrier-protein] reductase (n-C18:1) (EC 1.1.1.100), encoded by QQQ96634_1.
- (R)-3-hydroxy-cis-vacc-11-enoyl-[acyl-carrier protein] => H2O + trans-3-cis-11-vacceoyl-[acyl-carrier protein] in the cytosol. 3-hydroxyacyl-[acyl-carrier-protein] dehydratase (n-C18:1) (EC 4.2.1.59, 4.2.1.58, 4.2.1.60, 4.2.1.61), no gene assigned.
- H2O + Decanoyl-ACP => H+ + ACP + Decanoate in the cytosol. fatty-acyl-ACP hydrolase (EC 3.1.2.14), no gene assigned.
- ATP + CoA + Decanoate => PPi + H+ + AMP + Decanoyl-CoA in the cytosol. fatty-acid--CoA ligase (decanoate), peroxisomal (EC 6.2.1.2, 6.2.1.3), encoded by QQQ95969_1.
- H2O + Myristoyl-ACP => H+ + ACP + Myristic acid in the cytosol. fatty-acyl-ACP hydrolase (EC 3.1.2.14), no gene assigned.
- ATP + CoA + Myristic acid => PPi + H+ + AMP + Myristoyl-CoA in the cytosol. acyl-coenzyme A ligase (EC 6.2.1.2, 6.2.1.3), encoded by QQQ95969_1.
- ATP [cytosol] + CoA [cytosol] + H+ [extracellular space] + Decanoate [extracellular space] => PPi [cytosol] + 2 H+ [cytosol] + AMP [cytosol] + Decanoyl-CoA [cytosol]. fatty-acid-CoA ligase (decanoate transport via vectoral Co-A coupling) (EC 6.2.1.2, 6.2.1.3), encoded by QQQ95969_1.
- ATP [cytosol] + CoA [cytosol] + H+ [extracellular space] + ddca [extracellular space] => PPi [cytosol] + 2 H+ [cytosol] + AMP [cytosol] + Lauroyl-CoA [cytosol]. fatty-acid-CoA ligase (dodecanoate transport via vectoral Co-A coupling) (EC 6.2.1.2, 6.2.1.3), encoded by QQQ95969_1.
- ATP [cytosol] + CoA [cytosol] + H+ [extracellular space] + Myristic acid [extracellular space] => PPi [cytosol] + 2 H+ [cytosol] + AMP [cytosol] + Myristoyl-CoA [cytosol]. fatty-acid-CoA ligase (tetradecanoate transport via vectoral Co-A coupling) (EC 6.2.1.2, 6.2.1.3), encoded by QQQ95969_1.
- ATP [cytosol] + CoA [cytosol] + H+ [extracellular space] + tetradecenoate [extracellular space] => PPi [cytosol] + H+ [cytosol] + AMP [cytosol] + Tetradecenoyl-CoA [cytosol]. fatty-acid-CoA ligase (tetradecenoate transport via vectoral Co-A coupling) (EC 6.2.1.2, 6.2.1.3), encoded by QQQ95969_1.
- ATP [cytosol] + CoA [cytosol] + H+ [extracellular space] + Palmitate [extracellular space] => PPi [cytosol] + 2 H+ [cytosol] + AMP [cytosol] + Palmitoyl-CoA [cytosol]. fatty-acid-CoA ligase (hexadecanoate transport via vectoral Co-A coupling) (EC 6.2.1.2, 6.2.1.3), encoded by QQQ95969_1.
- ATP [cytosol] + CoA [cytosol] + H+ [extracellular space] + hexadecenoate [extracellular space] => PPi [cytosol] + H+ [cytosol] + AMP [cytosol] + Hexadecenoyl-CoA [cytosol]. fatty-acid-CoA ligase (hexadecenoate transport via vectoral Co-A coupling) (EC 6.2.1.2, 6.2.1.3), encoded by QQQ95969_1.
- ATP [cytosol] + CoA [cytosol] + H+ [extracellular space] + ocdca [extracellular space] => PPi [cytosol] + 2 H+ [cytosol] + AMP [cytosol] + strcoa [cytosol]. fatty-acid-CoA ligase (octadecanoate transport via vectoral Co-A coupling) (EC 6.2.1.2, 6.2.1.3), encoded by QQQ95969_1.
- ATP [cytosol] + CoA [cytosol] + H+ [extracellular space] + octadecenoate [extracellular space] => PPi [cytosol] + H+ [cytosol] + AMP [cytosol] + Octadecenoyl-CoA [cytosol]. fatty-acid-CoA ligase (octadecenoate transport via vectoral Co-A coupling) (EC 6.2.1.2, 6.2.1.3), encoded by QQQ95969_1.
- ATP [cytosol] + CoA [cytosol] + H+ [extracellular space] + Hexanoate [extracellular space] => PPi [cytosol] + 2 H+ [cytosol] + AMP [cytosol] + Hexanoyl-CoA [cytosol]. fatty-acid-CoA ligase (hexanoate transport via vectoral Co-A coupling) (EC 6.2.1.2, 6.2.1.3), encoded by QQQ95969_1.
- ATP [cytosol] + CoA [cytosol] + H+ [extracellular space] + octanoate [extracellular space] => PPi [cytosol] + 2 H+ [cytosol] + AMP [cytosol] + Octanoyl-CoA [cytosol]. fatty-acid-CoA ligase (octanoate transport via vectoral Co-A coupling) (EC 6.2.1.2, 6.2.1.3), encoded by QQQ95969_1.
- ATP + CoA + octadecynoate => PPi + AMP + Octadecynoyl-CoA in the cytosol. fatty-acid--CoA ligase (octadecynoate) (EC 6.2.1.2, 6.2.1.3), encoded by QQQ95969_1.
- H2O + Octadecanoyl-ACP => H+ + ACP + ocdca in the cytosol. fatty-acyl-ACP hydrolase (EC 3.1.2.14), no gene assigned.
- ATP + CoA + ocdca => PPi + H+ + AMP + strcoa in the cytosol. acyl-coenzyme A ligase (EC 6.2.1.2, 6.2.1.3), encoded by QQQ95969_1.
- ATP + CoA + Fatty acid (Iso-C16:1) <=> PPi + H+ + AMP + Iso-C16:1 CoA in the cytosol. fatty-acid--CoA ligase (Iso-C16:1) (EC 6.2.1.2, 6.2.1.3), encoded by QQQ95969_1.
- ATP + CoA + Fatty acid (Anteiso-C17:1) <=> PPi + H+ + AMP + Anteiso-C17:1 CoA in the cytosol. fatty-acid--CoA ligase (anteiso-C17:1) (EC 6.2.1.2, 6.2.1.3), encoded by QQQ95969_1.
- ATP + CoA + Fatty acid (Iso-C17:1) <=> PPi + H+ + AMP + Iso-C17:1 CoA in the cytosol. fatty-acid--CoA ligase (Iso-C17:1) (EC 6.2.1.2, 6.2.1.3), encoded by QQQ95969_1.
- ATP + CoA + fa1 => PPi + AMP + Iso-C14:0 CoA in the cytosol. fatty-acid--CoA ligase (Iso-C14:0) (EC 6.2.1.2, 6.2.1.3), encoded by QQQ95969_1.
- ATP + CoA + fa4 => PPi + AMP + Anteiso-C15:0 CoA in the cytosol. fatty-acid--CoA ligase (anteiso-C15:0) (EC 6.2.1.2, 6.2.1.3), encoded by QQQ95969_1.
- ATP + CoA + fa3 => PPi + AMP + Iso-C15:0 CoA in the cytosol. fatty-acid--CoA ligase (Iso-C15:0) (EC 6.2.1.2, 6.2.1.3), encoded by QQQ95969_1.
- ATP + CoA + fa6 => PPi + AMP + Iso-C16:0 CoA in the cytosol. fatty-acid--CoA ligase (Iso-C16:0) (EC 6.2.1.2, 6.2.1.3), encoded by QQQ95969_1.
- ATP + CoA + fa11 => PPi + AMP + Iso-C17:0 CoA in the cytosol. fatty-acid--CoA ligase (Iso-C17:0) (EC 6.2.1.2, 6.2.1.3), encoded by QQQ95969_1.
- ATP + CoA + Oleate => PPi + H+ + AMP + cis-octadec-9-enoyl-coa in the cytosol. acyl coa transferase (c18:1(c9)) (EC 6.2.1.2, 6.2.1.3), encoded by QQQ95969_1.
- 12 H+ + 8 NADPH + 4 Malonyl-acyl-carrierprotein- + Iso-C6:0 ACP => 4 H2O + 4 CO2 + 8 NADP + 4 ACP + Iso-C14:0 ACP in the cytosol. b-ketoacyl synthetase (Iso-C14:0) (EC 2.3.1.179, 2.3.1.41), encoded by QQQ96636_1.
- 12 H+ + 8 NADPH + 4 Malonyl-acyl-carrierprotein- + Iso-C7:0 ACP => 4 H2O + 4 CO2 + 8 NADP + 4 ACP + iso-C15:0 ACP in the cytosol. b-ketoacyl synthetase (Iso-C15:0) (EC 2.3.1.179, 2.3.1.41), encoded by QQQ96636_1.
- 15 H+ + 10 NADPH + 5 Malonyl-acyl-carrierprotein- + Fatty Acid (n-C5:0 ACP) => 5 H2O + 5 CO2 + 10 NADP + 5 ACP + pentadecanoyl-ACP (n-C15:0ACP) in the cytosol. b-ketoacyl synthetase (C15:0) (EC 2.3.1.179, 2.3.1.41), encoded by QQQ96636_1.
- 15 H+ + 10 NADPH + 5 Malonyl-acyl-carrierprotein- + Iso-C6:0 ACP => 5 H2O + 5 CO2 + 10 NADP + 5 ACP + Iso-C16:0 ACP in the cytosol. b-ketoacyl synthetase (Iso-C16:0) (EC 2.3.1.179, 2.3.1.41), encoded by QQQ96636_1.
- 18 H+ + 12 NADPH + 6 Malonyl-acyl-carrierprotein- + Fatty Acid (n-C5:0 ACP) => 6 H2O + 6 CO2 + 12 NADP + 6 ACP + heptadecanoyl-ACP (n-C17:0ACP) in the cytosol. b-ketoacyl synthetase (C17:0) (EC 2.3.1.179, 2.3.1.41), encoded by QQQ96636_1.
- H2O + Stearoyl-[acyl-carrier protein] => H+ + ACP + ocdca in the cytosol. RXN-9548 (EC 3.1.2.14), no gene assigned.

Genes: QQQ95969_1, QQQ96634_1, QQQ96633_1, QQQ96636_1, QQQ96344_1, QQQ96767_1, QQQ97945_1